One subsystem of Path2Models BMID000000140389, a genome-scale metabolic model of Brucella suis VBI22: 1 reaction and 12 genes.
The model assigns no subsystems; reactions are grouped by the KEGG pathway of their KEGG reaction, so a group may be only a fragment of its pathway. Arrows are two-way because the pipeline did not curate directions.

1. Urea amidohydrolase, EC 3.5.1.5
   2 H(+) + urea + H2O <-> CO(2) + 2 NH4(+)  (intracellular)
   Genes: BSVBI22_A0269 or BSVBI22_A0270 or BSVBI22_A0271 or BSVBI22_A1351 or BSVBI22_A1352 or BSVBI22_A1353 or MetaCyc_GJTI_273_MONOMER or MetaCyc_GJTI_274_MONOMER or MetaCyc_GJTI_275_MONOMER or MetaCyc_GJTI_1377_MONOMER or MetaCyc_GJTI_1378_MONOMER or MetaCyc_GJTI_1379_MONOMER

Genes: BSVBI22_A0269, BSVBI22_A0270, BSVBI22_A0271, BSVBI22_A1351, BSVBI22_A1352, BSVBI22_A1353, MetaCyc_GJTI_273_MONOMER, MetaCyc_GJTI_274_MONOMER, MetaCyc_GJTI_275_MONOMER, MetaCyc_GJTI_1377_MONOMER, MetaCyc_GJTI_1378_MONOMER, MetaCyc_GJTI_1379_MONOMER

Subsystem: Atrazine degradation